One subsystem of azospira_genomic (mishakula-group/community_sampling), a genome-scale metabolic model of an organism or community that the file does not name: 23 reactions and 43 genes.
The model file names no subsystems; reactions are grouped by the subsystem or pathway that their identifiers have in BiGG, VMH, KEGG or MetaCyc, so a group may be only a fragment of its pathway.

reaction | equation | compartment | EC | gene rule | PMID
(S)-3-Hydroxy-3-methylglutaryl-CoA hydro-lyase (trans-3-methylglutaconyl-CoA-forming) | 0.01 agri_rxn01504_agri_c0_agri_c upper bound [fraction_reaction] + HMG-CoA0 [agri_c] <-> 3-Methylglutaconyl-CoA0 [agri_c] + 0.01 agri_rxn01504_agri_c0_agri_c lower bound [fraction_reaction] + H2O0 [agri_c] | several | 4.2.1.18 | agri_NZ_CP026363_1_1290141_1290914 or agri_NZ_CP026363_1_2357355_2358119 | -
(S)-Methylmalonate semialdehyde:NAD+ oxidoreductase | 0.01 agri_rxn02729_agri_c0_agri_c upper bound [fraction_reaction] + H2O0 [agri_c] + NAD0 [agri_c] + 3-Oxo-2-methylpropanoate0 [agri_c] <-> Methylmalonate0 [agri_c] + 0.01 agri_rxn02729_agri_c0_agri_c lower bound [fraction_reaction] + 2 H+0 [agri_c] + NADH0 [agri_c] | several | 1.2.1.3, 1.1.1.70 | agri_NZ_CP026363_1_1307918_1309393 or agri_NZ_CP026363_1_1495961_1494636 or agri_NZ_CP026363_1_1675019_1676464 or agri_NZ_CP026363_1_2830458_2831888 or agri_NZ_CP026363_1_3147594_3146161 or agri_NZ_CP026363_1_4363158_4361761 or agri_NZ_CP026363_1_5173872_5172328 or agri_NZ_CP026363_1_689578_690978 or agri_NZ_CP026363_1_814504_812999 or agri_NZ_CP026363_1_821965_823377 | -
3-Hydroxyisopentyl-CoA hydro-lyase | 3-Hydroxyisovaleryl-CoA0 [agri_c] + 0.01 agri_rxn02888_agri_c0_agri_c upper bound [fraction_reaction] <-> 0.01 agri_rxn02888_agri_c0_agri_c lower bound [fraction_reaction] + H2O0 [agri_c] + H+0 [agri_c] + Dimethylacryloyl-CoA0 [agri_c] | several | 4.2.1.17 | agri_NZ_CP026363_1_1290141_1290914 or agri_NZ_CP026363_1_1292341_1293111 or agri_NZ_CP026363_1_1293124_1293897 or agri_NZ_CP026363_1_2357352_2358101 or agri_NZ_CP026363_1_4187556_4186840 | -
3-Methylcrotonoyl-CoA:carbon-dioxide ligase (ADP-forming) | 0.01 agri_rxn02889_agri_c0_agri_c upper bound [fraction_reaction] + ATP0 [agri_c] + H2CO30 [agri_c] + Dimethylacryloyl-CoA0 [agri_c] -> Phosphate0 [agri_c] + H+0 [agri_c] + ADP0 [agri_c] + 3-Methylglutaconyl-CoA0 [agri_c] | several | 6.4.1.4 | (agri_NZ_CP026363_1_2117537_2114094 or agri_NZ_CP026363_1_2354790_2356112 or agri_NZ_CP026363_1_3214973_3213618 or agri_NZ_CP026363_1_3561551_3560202) and (agri_NZ_CP026363_1_2358157_2359674 or agri_NZ_CP026363_1_3217017_3215470) | -
(2S,3S)-3-hydroxy-2-methylbutanoyl-CoA:NAD+ oxidoreductase | 2-methyl-3-hydroxy-butyryl-CoA0 [agri_c] + 0.01 agri_rxn02933_agri_c0_agri_c upper bound [fraction_reaction] + NAD0 [agri_c] <-> 0.01 agri_rxn02933_agri_c0_agri_c lower bound [fraction_reaction] + H+0 [agri_c] + NADH0 [agri_c] + 2-Methylacetoacetyl-CoA0 [agri_c] | several | 1.1.1.178 | agri_NZ_CP026363_1_1640043_1640639 | -
R07599 | 0.01 agri_rxn07430_agri_c0_agri_c upper bound [fraction_reaction] + H+0 [agri_c] + TPP0 [agri_c] + 3-Methyl-2-oxobutanoate0 [agri_c] -> 2-Methyl-1-hydroxypropyl-TPP0 [agri_c] + CO20 [agri_c] | several | 1.2.4.4, 1.2.4.3 | (agri_NZ_CP026363_1_2778339_2779247 or agri_NZ_CP026363_1_2973319_2974287 or agri_NZ_CP026363_1_3526001_3525021 or agri_NZ_CP026363_1_658526_659518) and agri_NZ_CP026363_1_3527007_3526021 | -
R07600 | 0.01 agri_rxn07431_agri_c0_agri_c upper bound [fraction_reaction] + Lipoamide0 [agri_c] + 2-Methyl-1-hydroxypropyl-TPP0 [agri_c] <-> 0.01 agri_rxn07431_agri_c0_agri_c lower bound [fraction_reaction] + TPP0 [agri_c] + S-(2-Methylpropionyl)-dihydrolipoamide0 [agri_c] | several | 1.2.4.4, 1.2.4.3 | (agri_NZ_CP026363_1_2778339_2779247 or agri_NZ_CP026363_1_2973319_2974287 or agri_NZ_CP026363_1_3526001_3525021 or agri_NZ_CP026363_1_658526_659518) and agri_NZ_CP026363_1_3527007_3526021 | -
2-methylpropanoyl-CoA:enzyme N6-(dihydrolipoyl)lysine S-(2-methylpropanoyl)transferase | 0.01 agri_rxn01925_agri_c0_agri_c upper bound [fraction_reaction] + Isobutyryl-CoA0 [agri_c] + Dihydrolipoamide0 [agri_c] <-> 0.01 agri_rxn01925_agri_c0_agri_c lower bound [fraction_reaction] + CoA0 [agri_c] + S-(2-Methylpropionyl)-dihydrolipoamide0 [agri_c] | several | 2.3.1.168 | agri_NZ_CP026363_1_2779431_2780819 or agri_NZ_CP026363_1_2974318_2975649 | -
3-methyl-2-oxobutanoate:NAD+ oxidoreductase (CoA-mehtylpropanoylating) | 0.01 agri_rxn00899_agri_c0_agri_c upper bound [fraction_reaction] + NAD0 [agri_c] + CoA0 [agri_c] + 3-Methyl-2-oxobutanoate0 [agri_c] -> Isobutyryl-CoA0 [agri_c] + CO20 [agri_c] + NADH0 [agri_c] | several | 1.2.1.25 | (agri_NZ_CP026363_1_2777349_2778866 or agri_NZ_CP026363_1_3527007_3526021 or agri_NZ_CP026363_1_657533_659080) and (agri_NZ_CP026363_1_2778339_2779247 or agri_NZ_CP026363_1_2973319_2974287 or agri_NZ_CP026363_1_3526001_3525021 or agri_NZ_CP026363_1_658526_659518) | -
3-Hydroxy-2-methylpropanoate:NAD+ oxidoreductase | 0.01 agri_rxn15510_agri_c0_agri_c upper bound [fraction_reaction] + NAD0 [agri_c] + (S)-3-Hydroxyisobutyrate0 [agri_c] <-> 0.01 agri_rxn15510_agri_c0_agri_c lower bound [fraction_reaction] + H+0 [agri_c] + NADH0 [agri_c] + (S)-Methylmalonate semialdehyde0 [agri_c] | several | 1.1.1.35 | agri_NZ_CP026363_1_1293933_1294778 or agri_NZ_CP026363_1_1406499_1408904 or agri_NZ_CP026363_1_4684582_4683728 or agri_NZ_CP026363_1_958901_959743 | -
R07601 | 0.01 agri_rxn07432_agri_c0_agri_c upper bound [fraction_reaction] + H+0 [agri_c] + TPP0 [agri_c] + 4MOP0 [agri_c] -> 3-Methyl-1-hydroxybutyl-TPP0 [agri_c] + CO20 [agri_c] | several | 1.2.4.4, 1.2.4.3 | (agri_NZ_CP026363_1_2778339_2779247 or agri_NZ_CP026363_1_2973319_2974287 or agri_NZ_CP026363_1_3526001_3525021 or agri_NZ_CP026363_1_658526_659518) and agri_NZ_CP026363_1_3527007_3526021 | -
R07602 | 0.01 agri_rxn07433_agri_c0_agri_c upper bound [fraction_reaction] + Lipoamide0 [agri_c] + 3-Methyl-1-hydroxybutyl-TPP0 [agri_c] <-> 0.01 agri_rxn07433_agri_c0_agri_c lower bound [fraction_reaction] + TPP0 [agri_c] + S-(3-Methylbutanoyl)-dihydrolipoamide0 [agri_c] | several | 1.2.4.4, 1.2.4.3 | (agri_NZ_CP026363_1_2778339_2779247 or agri_NZ_CP026363_1_2973319_2974287 or agri_NZ_CP026363_1_3526001_3525021 or agri_NZ_CP026363_1_658526_659518) and agri_NZ_CP026363_1_3527007_3526021 | -
3-methylbutanoyl-CoA:enzyme N6-(dihydrolipoyl)lysine S-(3-methylbutanoyl)transferase | 0.01 agri_rxn06586_agri_c0_agri_c upper bound [fraction_reaction] + Isovaleryl-CoA0 [agri_c] + Dihydrolipoamide0 [agri_c] <-> 0.01 agri_rxn06586_agri_c0_agri_c lower bound [fraction_reaction] + CoA0 [agri_c] + S-(3-Methylbutanoyl)-dihydrolipoamide0 [agri_c] | several | 2.3.1.168 | agri_NZ_CP026363_1_2779431_2780819 or agri_NZ_CP026363_1_2974318_2975649 | -
(S)-3-methyl-2-oxopentanoate:NAD+ 2-oxidoreductase (CoA-methylbutanoylating) | 0.01 agri_rxn02269_agri_c0_agri_c upper bound [fraction_reaction] + NAD0 [agri_c] + CoA0 [agri_c] + 3MOP0 [agri_c] -> CO20 [agri_c] + NADH0 [agri_c] + 2-Methylbutyryl-CoA0 [agri_c] | several | 1.2.1.25 | (agri_NZ_CP026363_1_2777349_2778866 or agri_NZ_CP026363_1_3527007_3526021 or agri_NZ_CP026363_1_657533_659080) and (agri_NZ_CP026363_1_2778339_2779247 or agri_NZ_CP026363_1_2973319_2974287 or agri_NZ_CP026363_1_3526001_3525021 or agri_NZ_CP026363_1_658526_659518) | -
(S)-2-methylbutanoyl-CoA:enzyme N6-(dihydrolipoyl)lysine S-(2-methylbutanoyl)transferase | 0.01 agri_rxn06335_agri_c0_agri_c upper bound [fraction_reaction] + Dihydrolipoamide0 [agri_c] + 2-Methylbutyryl-CoA0 [agri_c] <-> S-(2-Methylbutanoyl)-dihydrolipoamide-E0 [agri_c] + 0.01 agri_rxn06335_agri_c0_agri_c lower bound [fraction_reaction] + CoA0 [agri_c] | several | 2.3.1.168 | agri_NZ_CP026363_1_2779431_2780819 or agri_NZ_CP026363_1_2974318_2975649 | -
(S)-Methylmalonate semialdehyde:NAD+ oxidoreductase (CoA-propanoylating) | (S)-Methylmalonate semialdehyde0 [agri_c] + 0.01 agri_rxn15094_agri_c0_agri_c upper bound [fraction_reaction] + NAD0 [agri_c] + CoA0 [agri_c] -> CO20 [agri_c] + NADH0 [agri_c] + Propionyl-CoA0 [agri_c] | several | 1.2.1.27 | agri_NZ_CP026363_1_1307918_1309393 or agri_NZ_CP026363_1_1632540_1633955 or agri_NZ_CP026363_1_1675016_1676458 or agri_NZ_CP026363_1_1739311_1740732 or agri_NZ_CP026363_1_2830458_2831888 or agri_NZ_CP026363_1_3147594_3146161 or agri_NZ_CP026363_1_3946771_3945323 or agri_NZ_CP026363_1_4363158_4361761 or agri_NZ_CP026363_1_5173872_5172328 | -
R07604 | 0.01 agri_rxn07435_agri_c0_agri_c upper bound [fraction_reaction] + Lipoamide0 [agri_c] + 2-Methyl-1-hydroxybutyl-TPP0 [agri_c] <-> 0.01 agri_rxn07435_agri_c0_agri_c lower bound [fraction_reaction] + TPP0 [agri_c] + S-(2-Methylbutanoyl)-dihydrolipoamide-E0 [agri_c] | several | 1.2.4.4, 1.2.4.3 | (agri_NZ_CP026363_1_2778339_2779247 or agri_NZ_CP026363_1_2973319_2974287 or agri_NZ_CP026363_1_3526001_3525021 or agri_NZ_CP026363_1_658526_659518) and agri_NZ_CP026363_1_3527007_3526021 | -
R07603 | 0.01 agri_rxn07434_agri_c0_agri_c upper bound [fraction_reaction] + H+0 [agri_c] + TPP0 [agri_c] + 3MOP0 [agri_c] -> 2-Methyl-1-hydroxybutyl-TPP0 [agri_c] + CO20 [agri_c] | several | 1.2.4.4, 1.2.4.3 | (agri_NZ_CP026363_1_2778339_2779247 or agri_NZ_CP026363_1_2973319_2974287 or agri_NZ_CP026363_1_3526001_3525021 or agri_NZ_CP026363_1_658526_659518) and agri_NZ_CP026363_1_3527007_3526021 | -
(2S,3S)-3-Hydroxy-2-methylbutanoyl-CoA hydro-liase | 0.01 agri_rxn02934_agri_c0_agri_c upper bound [fraction_reaction] + 2-methyl-3-hydroxy-butyryl-CoA0 [agri_c] <-> 0.01 agri_rxn02934_agri_c0_agri_c lower bound [fraction_reaction] + H2O0 [agri_c] + Tiglyl-CoA0 [agri_c] | several | 4.2.1.17 | agri_NZ_CP026363_1_1290141_1290914 or agri_NZ_CP026363_1_1292341_1293111 or agri_NZ_CP026363_1_1293124_1293897 or agri_NZ_CP026363_1_2357352_2358101 or agri_NZ_CP026363_1_4187556_4186840 | -
(S)-3-Hydroxyisobutyryl-CoA hydro-lyase | 0.01 agri_rxn02949_agri_c0_agri_c upper bound [fraction_reaction] + H2O0 [agri_c] + Methacrylyl-CoA0 [agri_c] <-> (S)-3-Hydroxyisobutyryl-CoA0 [agri_c] + 0.01 agri_rxn02949_agri_c0_agri_c lower bound [fraction_reaction] | several | 4.2.1.17 | agri_NZ_CP026363_1_1290141_1290914 or agri_NZ_CP026363_1_1292341_1293111 or agri_NZ_CP026363_1_1293124_1293897 or agri_NZ_CP026363_1_2357352_2358101 or agri_NZ_CP026363_1_4187556_4186840 | -
(S)-3-Hydroxyisobutyryl-CoA hydrolase | 0.01 agri_rxn03433_agri_c0_agri_c upper bound [fraction_reaction] + H2O0 [agri_c] + (S)-3-Hydroxyisobutyryl-CoA0 [agri_c] -> H+0 [agri_c] + CoA0 [agri_c] + 3-Hydroxyisobutyrate0 [agri_c] | several | 3.1.2.4 | agri_NZ_CP026363_1_679643_680674 | -
L-Alanine:3-oxopropanoate aminotransferase | 0.01 agri_rxn02925_agri_c0_agri_c upper bound [fraction_reaction] + L-Alanine0 [agri_c] + 3-Oxo-2-methylpropanoate0 [agri_c] <-> L-3-Amino-isobutyrate0 [agri_c] + 0.01 agri_rxn02925_agri_c0_agri_c lower bound [fraction_reaction] + Pyruvate0 [agri_c] | several | 2.6.1.18 | agri_NZ_CP026363_1_998367_999716 | -
L-3-amino-isobutanoate:2-oxoglutarate aminotransferase | 0.01 agri_rxn02926_agri_c0_agri_c upper bound [fraction_reaction] + 2-Oxoglutarate0 [agri_c] + L-3-Amino-isobutyrate0 [agri_c] <-> 0.01 agri_rxn02926_agri_c0_agri_c lower bound [fraction_reaction] + L-Glutamate0 [agri_c] + 3-Oxo-2-methylpropanoate0 [agri_c] | several | 2.6.1.22 | agri_NZ_CP026363_1_688234_689520 | -

Genes: agri_NZ_CP026363_1_2777349_2778866, agri_NZ_CP026363_1_3527007_3526021, agri_NZ_CP026363_1_657533_659080, agri_NZ_CP026363_1_2778339_2779247, agri_NZ_CP026363_1_2973319_2974287, agri_NZ_CP026363_1_3526001_3525021, agri_NZ_CP026363_1_658526_659518, agri_NZ_CP026363_1_1290141_1290914, agri_NZ_CP026363_1_2357355_2358119, agri_NZ_CP026363_1_2779431_2780819, agri_NZ_CP026363_1_2974318_2975649, agri_NZ_CP026363_1_1307918_1309393, agri_NZ_CP026363_1_1495961_1494636, agri_NZ_CP026363_1_1675019_1676464, agri_NZ_CP026363_1_2830458_2831888, agri_NZ_CP026363_1_3147594_3146161, agri_NZ_CP026363_1_4363158_4361761, agri_NZ_CP026363_1_5173872_5172328, agri_NZ_CP026363_1_689578_690978, agri_NZ_CP026363_1_814504_812999, agri_NZ_CP026363_1_821965_823377, agri_NZ_CP026363_1_1292341_1293111, agri_NZ_CP026363_1_1293124_1293897, agri_NZ_CP026363_1_2357352_2358101, agri_NZ_CP026363_1_4187556_4186840, agri_NZ_CP026363_1_2117537_2114094, agri_NZ_CP026363_1_2354790_2356112, agri_NZ_CP026363_1_3214973_3213618, agri_NZ_CP026363_1_3561551_3560202, agri_NZ_CP026363_1_2358157_2359674, agri_NZ_CP026363_1_3217017_3215470, agri_NZ_CP026363_1_998367_999716, agri_NZ_CP026363_1_688234_689520, agri_NZ_CP026363_1_1640043_1640639, agri_NZ_CP026363_1_679643_680674, agri_NZ_CP026363_1_1632540_1633955, agri_NZ_CP026363_1_1675016_1676458, agri_NZ_CP026363_1_1739311_1740732, agri_NZ_CP026363_1_3946771_3945323, agri_NZ_CP026363_1_1293933_1294778, agri_NZ_CP026363_1_1406499_1408904, agri_NZ_CP026363_1_4684582_4683728, agri_NZ_CP026363_1_958901_959743

Subsystem: Valine, leucine and isoleucine degradation